A KEGG organism pathway
Organism: Marinobacter sp. MMG032 (Prokaryotes > Bacteria > other Gammaproteobacteria > Marinobacter)
The steps and any description are KEGG's general ones. This genome's genes are matched to them by orthology.
Only part of this genome's gene assignments is listed here. (part 1 of 5)

Reaction sequence 1 (genes listed for only part of it)
(1) Palmitoyl-CoA <=> trans-Hexadec-2-enoyl-CoA. Palmitoyl-CoA + FAD <=> trans-Hexadec-2-enoyl-CoA + FADH2 (R01279, EC 1.3.8.7). Catalysed by acyl-CoA dehydrogenase: ABNF92_09800.
(2) trans-Hexadec-2-enoyl-CoA <=> (S)-3-Hydroxyhexadecanoyl-CoA. (S)-3-Hydroxyhexadecanoyl-CoA <=> trans-Hexadec-2-enoyl-CoA + H2O (R04738, EC 4.2.1.17). Catalysed by 3-hydroxyacyl-CoA dehydrogenase / enoyl-CoA hydratase / 3-hydroxybutyryl-CoA epimerase: ABNF92_03275; 3-hydroxyacyl-CoA dehydrogenase / enoyl-CoA hydratase / 3-hydroxybutyryl-CoA epimerase / enoyl-CoA isomerase: fadB (ABNF92_01830).
(3) (S)-3-Hydroxyhexadecanoyl-CoA <=> 3-Oxopalmitoyl-CoA. (S)-3-Hydroxyhexadecanoyl-CoA + NAD+ <=> 3-Oxopalmitoyl-CoA + NADH + H+ (R04737, EC 1.1.1.35). Catalysed by 3-hydroxyacyl-CoA dehydrogenase / enoyl-CoA hydratase / 3-hydroxybutyryl-CoA epimerase: ABNF92_03275; 3-hydroxyacyl-CoA dehydrogenase / enoyl-CoA hydratase / 3-hydroxybutyryl-CoA epimerase / enoyl-CoA isomerase: fadB.
(4) 3-Oxopalmitoyl-CoA <=> Tetradecanoyl-CoA + Acetyl-CoA. Reaction R03991.
(5) Tetradecanoyl-CoA <=> trans-Tetradec-2-enoyl-CoA. Tetradecanoyl-CoA + FAD <=> trans-Tetradec-2-enoyl-CoA + FADH2 (R03990, EC 1.3.8.7). Catalysed by acyl-CoA dehydrogenase: ABNF92_09800.
(6) trans-Tetradec-2-enoyl-CoA <=> (S)-3-Hydroxytetradecanoyl-CoA. (S)-3-Hydroxytetradecanoyl-CoA <=> trans-Tetradec-2-enoyl-CoA + H2O (R04740, EC 4.2.1.17). Catalysed by 3-hydroxyacyl-CoA dehydrogenase / enoyl-CoA hydratase / 3-hydroxybutyryl-CoA epimerase: ABNF92_03275; 3-hydroxyacyl-CoA dehydrogenase / enoyl-CoA hydratase / 3-hydroxybutyryl-CoA epimerase / enoyl-CoA isomerase: fadB.
(7) (S)-3-Hydroxytetradecanoyl-CoA <=> 3-Oxotetradecanoyl-CoA. (S)-3-Hydroxytetradecanoyl-CoA + NAD+ <=> 3-Oxotetradecanoyl-CoA + NADH (R04739, EC 1.1.1.35). Catalysed by 3-hydroxyacyl-CoA dehydrogenase / enoyl-CoA hydratase / 3-hydroxybutyryl-CoA epimerase: ABNF92_03275; 3-hydroxyacyl-CoA dehydrogenase / enoyl-CoA hydratase / 3-hydroxybutyryl-CoA epimerase / enoyl-CoA isomerase: fadB.
(8) 3-Oxotetradecanoyl-CoA <=> Lauroyl-CoA + Acetyl-CoA. Reaction R03858.
(9) Lauroyl-CoA <=> 2-trans-Dodecenoyl-CoA. Lauroyl-CoA + FAD <=> 2-trans-Dodecenoyl-CoA + FADH2 (R03857, EC 1.3.8.7). Catalysed by acyl-CoA dehydrogenase: ABNF92_09800.
(10) 2-trans-Dodecenoyl-CoA <=> (S)-3-Hydroxydodecanoyl-CoA. (S)-3-Hydroxydodecanoyl-CoA <=> 2-trans-Dodecenoyl-CoA + H2O (R04170, EC 4.2.1.17). Catalysed by 3-hydroxyacyl-CoA dehydrogenase / enoyl-CoA hydratase / 3-hydroxybutyryl-CoA epimerase: ABNF92_03275; 3-hydroxyacyl-CoA dehydrogenase / enoyl-CoA hydratase / 3-hydroxybutyryl-CoA epimerase / enoyl-CoA isomerase: fadB.
(11) (S)-3-Hydroxydodecanoyl-CoA <=> 3-Oxododecanoyl-CoA. (S)-3-Hydroxydodecanoyl-CoA + NAD+ <=> 3-Oxododecanoyl-CoA + NADH + H+ (R04741, EC 1.1.1.35). Catalysed by 3-hydroxyacyl-CoA dehydrogenase / enoyl-CoA hydratase / 3-hydroxybutyryl-CoA epimerase: ABNF92_03275; 3-hydroxyacyl-CoA dehydrogenase / enoyl-CoA hydratase / 3-hydroxybutyryl-CoA epimerase / enoyl-CoA isomerase: fadB.
(12) 3-Oxododecanoyl-CoA <=> Decanoyl-CoA + Acetyl-CoA. Reaction R04742.
(13) Decanoyl-CoA <=> trans-Dec-2-enoyl-CoA. Decanoyl-CoA + FAD <=> trans-Dec-2-enoyl-CoA + FADH2 (R04754, EC 1.3.8.7). Catalysed by acyl-CoA dehydrogenase: ABNF92_09800.
(14) trans-Dec-2-enoyl-CoA <=> (S)-Hydroxydecanoyl-CoA. (S)-Hydroxydecanoyl-CoA <=> trans-Dec-2-enoyl-CoA + H2O (R04744, EC 4.2.1.17). Catalysed by 3-hydroxyacyl-CoA dehydrogenase / enoyl-CoA hydratase / 3-hydroxybutyryl-CoA epimerase: ABNF92_03275; 3-hydroxyacyl-CoA dehydrogenase / enoyl-CoA hydratase / 3-hydroxybutyryl-CoA epimerase / enoyl-CoA isomerase: fadB.
(15) (S)-Hydroxydecanoyl-CoA <=> 3-Oxodecanoyl-CoA. Reaction R04743.
(16) 3-Oxodecanoyl-CoA <=> Octanoyl-CoA + Acetyl-CoA. Reaction R03778.
(17) Octanoyl-CoA <=> trans-Oct-2-enoyl-CoA. Octanoyl-CoA + FAD <=> trans-Oct-2-enoyl-CoA + FADH2 (R03777, EC 1.3.8.7). Catalysed by acyl-CoA dehydrogenase: ABNF92_09800.
(18) trans-Oct-2-enoyl-CoA <=> (S)-3-Hydroxyoctanoyl-CoA. (S)-3-Hydroxyoctanoyl-CoA <=> trans-Oct-2-enoyl-CoA + H2O (R04746, EC 4.2.1.17). Catalysed by 3-hydroxyacyl-CoA dehydrogenase / enoyl-CoA hydratase / 3-hydroxybutyryl-CoA epimerase: ABNF92_03275; 3-hydroxyacyl-CoA dehydrogenase / enoyl-CoA hydratase / 3-hydroxybutyryl-CoA epimerase / enoyl-CoA isomerase: fadB.
(19) (S)-3-Hydroxyoctanoyl-CoA <=> 3-Oxooctanoyl-CoA. (S)-3-Hydroxyoctanoyl-CoA + NAD+ <=> 3-Oxooctanoyl-CoA + NADH + H+ (R04745, EC 1.1.1.35). Catalysed by 3-hydroxyacyl-CoA dehydrogenase / enoyl-CoA hydratase / 3-hydroxybutyryl-CoA epimerase: ABNF92_03275; 3-hydroxyacyl-CoA dehydrogenase / enoyl-CoA hydratase / 3-hydroxybutyryl-CoA epimerase / enoyl-CoA isomerase: fadB.
(20) 3-Oxooctanoyl-CoA <=> Hexanoyl-CoA + Acetyl-CoA. Reaction R04747.
(21) Hexanoyl-CoA <=> trans-Hex-2-enoyl-CoA. Hexanoyl-CoA + FAD <=> trans-Hex-2-enoyl-CoA + FADH2 (R04751, EC 1.3.8.7). Catalysed by acyl-CoA dehydrogenase: ABNF92_09800.
(22) trans-Hex-2-enoyl-CoA <=> (S)-Hydroxyhexanoyl-CoA. (S)-Hydroxyhexanoyl-CoA <=> trans-Hex-2-enoyl-CoA + H2O (R04749, EC 4.2.1.17). Catalysed by 3-hydroxyacyl-CoA dehydrogenase / enoyl-CoA hydratase / 3-hydroxybutyryl-CoA epimerase: ABNF92_03275; 3-hydroxyacyl-CoA dehydrogenase / enoyl-CoA hydratase / 3-hydroxybutyryl-CoA epimerase / enoyl-CoA isomerase: fadB.
(23) (S)-Hydroxyhexanoyl-CoA <=> 3-Oxohexanoyl-CoA. (S)-Hydroxyhexanoyl-CoA + NAD+ <=> 3-Oxohexanoyl-CoA + NADH + H+ (R04748, EC 1.1.1.35). Catalysed by 3-hydroxyacyl-CoA dehydrogenase / enoyl-CoA hydratase / 3-hydroxybutyryl-CoA epimerase: ABNF92_03275; 3-hydroxyacyl-CoA dehydrogenase / enoyl-CoA hydratase / 3-hydroxybutyryl-CoA epimerase / enoyl-CoA isomerase: fadB.
(24) 3-Oxohexanoyl-CoA <=> Butanoyl-CoA + Acetyl-CoA. Acetyl-CoA + Butanoyl-CoA <=> CoA + 3-Oxohexanoyl-CoA (R01177, EC 2.3.1.9). Catalysed by acetyl-CoA C-acetyltransferase: ABNF92_01230.
(25) Butanoyl-CoA <=> Crotonoyl-CoA. Butanoyl-CoA + FAD <=> FADH2 + Crotonoyl-CoA (R01175, EC 1.3.8.7). Catalysed by acyl-CoA dehydrogenase: ABNF92_09800.
(26) Crotonoyl-CoA <=> (S)-3-Hydroxybutanoyl-CoA. (S)-3-Hydroxybutanoyl-CoA <=> Crotonoyl-CoA + H2O (R03026, EC 4.2.1.17). Catalysed by 3-hydroxyacyl-CoA dehydrogenase / enoyl-CoA hydratase / 3-hydroxybutyryl-CoA epimerase: ABNF92_03275; 3-hydroxyacyl-CoA dehydrogenase / enoyl-CoA hydratase / 3-hydroxybutyryl-CoA epimerase / enoyl-CoA isomerase: fadB.
(27) (S)-3-Hydroxybutanoyl-CoA <=> Acetoacetyl-CoA. (S)-3-Hydroxybutanoyl-CoA + NAD+ <=> Acetoacetyl-CoA + NADH + H+ (R01975, EC 1.1.1.35). Catalysed by 3-hydroxyacyl-CoA dehydrogenase / enoyl-CoA hydratase / 3-hydroxybutyryl-CoA epimerase: ABNF92_03275; 3-hydroxyacyl-CoA dehydrogenase / enoyl-CoA hydratase / 3-hydroxybutyryl-CoA epimerase / enoyl-CoA isomerase: fadB.
(28) Acetoacetyl-CoA <=> Acetyl-CoA. 2 Acetyl-CoA <=> CoA + Acetoacetyl-CoA (R00238, EC 2.3.1.9). Catalysed by acetyl-CoA C-acetyltransferase: ABNF92_01230.

Reaction sequence 2 (genes listed for only part of it)
(1) Acetyl-[acyl-carrier protein] + Malonyl-[acyl-carrier protein] <=> Acetoacetyl-[acp]. Acetyl-[acyl-carrier protein] + Malonyl-[acyl-carrier protein] <=> Acetoacetyl-[acp] + CO2 + Acyl-carrier protein (R04355, EC 2.3.1.179, 2.3.1.41). Catalysed by 3-oxoacyl-[acyl-carrier-protein] synthase I: fabB (ABNF92_06115), fabB (ABNF92_14140); 3-oxoacyl-[acyl-carrier-protein] synthase II: fabF (ABNF92_18235).
(2) Acetoacetyl-[acp] <=> (3R)-3-Hydroxybutanoyl-[acyl-carrier protein]. Reaction R04533.
(3) (3R)-3-Hydroxybutanoyl-[acyl-carrier protein] <=> But-2-enoyl-[acyl-carrier protein]. (3R)-3-Hydroxybutanoyl-[acyl-carrier protein] <=> But-2-enoyl-[acyl-carrier protein] + H2O (R04428, EC 4.2.1.59). Catalysed by 3-hydroxyacyl-[acyl-carrier protein] dehydratase / trans-2-decenoyl-[acyl-carrier protein] isomerase: fabA (ABNF92_14145); 3-hydroxyacyl-[acyl-carrier-protein] dehydratase: fabZ (ABNF92_03935).
(4) But-2-enoyl-[acyl-carrier protein] <=> Butyryl-[acp]. Reaction R04429 or R04430.
(5) Butyryl-[acp] + Malonyl-[acyl-carrier protein] <=> 3-Oxohexanoyl-[acp]. Butyryl-[acp] + Malonyl-[acyl-carrier protein] <=> 3-Oxohexanoyl-[acp] + CO2 + Acyl-carrier protein (R04952, EC 2.3.1.179, 2.3.1.41). Catalysed by 3-oxoacyl-[acyl-carrier-protein] synthase I: fabB; 3-oxoacyl-[acyl-carrier-protein] synthase II: fabF.
(6) 3-Oxohexanoyl-[acp] <=> (3R)-3-Hydroxyhexanoyl-[acyl-carrier protein]. Reaction R04953.
(7) (3R)-3-Hydroxyhexanoyl-[acyl-carrier protein] <=> trans-Hex-2-enoyl-[acp]. (3R)-3-Hydroxyhexanoyl-[acyl-carrier protein] <=> trans-Hex-2-enoyl-[acp] + H2O (R04954, EC 4.2.1.59). Catalysed by 3-hydroxyacyl-[acyl-carrier protein] dehydratase / trans-2-decenoyl-[acyl-carrier protein] isomerase: fabA; 3-hydroxyacyl-[acyl-carrier-protein] dehydratase: fabZ.
(8) trans-Hex-2-enoyl-[acp] <=> Hexanoyl-[acp]. Reaction R04955 or R04956.
(9) Hexanoyl-[acp] + Malonyl-[acyl-carrier protein] <=> 3-Oxooctanoyl-[acp]. Hexanoyl-[acp] + Malonyl-[acyl-carrier protein] <=> 3-Oxooctanoyl-[acp] + CO2 + Acyl-carrier protein (R04957, EC 2.3.1.179, 2.3.1.41). Catalysed by 3-oxoacyl-[acyl-carrier-protein] synthase I: fabB; 3-oxoacyl-[acyl-carrier-protein] synthase II: fabF.
(10) 3-Oxooctanoyl-[acp] <=> (3R)-3-Hydroxyoctanoyl-[acyl-carrier protein]. Reaction R04536.
(11) (3R)-3-Hydroxyoctanoyl-[acyl-carrier protein] <=> trans-Oct-2-enoyl-[acp]. (3R)-3-Hydroxyoctanoyl-[acyl-carrier protein] <=> trans-Oct-2-enoyl-[acp] + H2O (R04537, EC 4.2.1.59). Catalysed by 3-hydroxyacyl-[acyl-carrier protein] dehydratase / trans-2-decenoyl-[acyl-carrier protein] isomerase: fabA; 3-hydroxyacyl-[acyl-carrier-protein] dehydratase: fabZ.
(12) trans-Oct-2-enoyl-[acp] <=> Octanoyl-[acp]. Reaction R04958 or R04959.
(13) Octanoyl-[acp] + Malonyl-[acyl-carrier protein] <=> 3-Oxodecanoyl-[acp]. Octanoyl-[acp] + Malonyl-[acyl-carrier protein] <=> 3-Oxodecanoyl-[acp] + CO2 + Acyl-carrier protein (R04960, EC 2.3.1.179, 2.3.1.41). Catalysed by 3-oxoacyl-[acyl-carrier-protein] synthase I: fabB; 3-oxoacyl-[acyl-carrier-protein] synthase II: fabF.
(14) 3-Oxodecanoyl-[acp] <=> (3R)-3-Hydroxydecanoyl-[acyl-carrier protein]. Reaction R04534.
(15) (3R)-3-Hydroxydecanoyl-[acyl-carrier protein] <=> trans-Dec-2-enoyl-[acp]. (3R)-3-Hydroxydecanoyl-[acyl-carrier protein] <=> trans-Dec-2-enoyl-[acp] + H2O (R04535, EC 4.2.1.59). Catalysed by 3-hydroxyacyl-[acyl-carrier protein] dehydratase / trans-2-decenoyl-[acyl-carrier protein] isomerase: fabA; 3-hydroxyacyl-[acyl-carrier-protein] dehydratase: fabZ.
(16) trans-Dec-2-enoyl-[acp] <=> Decanoyl-[acp]. Reaction R04961 or R04962.
(17) Decanoyl-[acp] + Malonyl-[acyl-carrier protein] <=> 3-Oxododecanoyl-[acp]. Decanoyl-[acp] + Malonyl-[acyl-carrier protein] <=> 3-Oxododecanoyl-[acp] + CO2 + Acyl-carrier protein (R04963, EC 2.3.1.179, 2.3.1.41). Catalysed by 3-oxoacyl-[acyl-carrier-protein] synthase I: fabB; 3-oxoacyl-[acyl-carrier-protein] synthase II: fabF.
(18) 3-Oxododecanoyl-[acp] <=> (3R)-3-Hydroxydodecanoyl-[acyl-carrier protein]. Reaction R04964.
(19) (3R)-3-Hydroxydodecanoyl-[acyl-carrier protein] <=> trans-Dodec-2-enoyl-[acp]. (3R)-3-Hydroxydodecanoyl-[acyl-carrier protein] <=> trans-Dodec-2-enoyl-[acp] + H2O (R04965, EC 4.2.1.59). Catalysed by 3-hydroxyacyl-[acyl-carrier protein] dehydratase / trans-2-decenoyl-[acyl-carrier protein] isomerase: fabA; 3-hydroxyacyl-[acyl-carrier-protein] dehydratase: fabZ.
(20) trans-Dodec-2-enoyl-[acp] <=> Dodecanoyl-[acyl-carrier protein]. Reaction R04724 or R04725.
(21) Dodecanoyl-[acyl-carrier protein] + Malonyl-[acyl-carrier protein] <=> 3-Oxotetradecanoyl-[acp]. Dodecanoyl-[acyl-carrier protein] + Malonyl-[acyl-carrier protein] <=> 3-Oxotetradecanoyl-[acp] + CO2 + Acyl-carrier protein (R04726, EC 2.3.1.179, 2.3.1.41). Catalysed by 3-oxoacyl-[acyl-carrier-protein] synthase I: fabB; 3-oxoacyl-[acyl-carrier-protein] synthase II: fabF.
(22) 3-Oxotetradecanoyl-[acp] <=> (3R)-3-Hydroxytetradecanoyl-[acyl-carrier protein]. Reaction R04566.
(23) (3R)-3-Hydroxytetradecanoyl-[acyl-carrier protein] <=> trans-Tetradec-2-enoyl-[acp]. (3R)-3-Hydroxytetradecanoyl-[acyl-carrier protein] <=> trans-Tetradec-2-enoyl-[acp] + H2O (R04568, EC 4.2.1.59). Catalysed by 3-hydroxyacyl-[acyl-carrier protein] dehydratase / trans-2-decenoyl-[acyl-carrier protein] isomerase: fabA; 3-hydroxyacyl-[acyl-carrier-protein] dehydratase: fabZ.
(24) trans-Tetradec-2-enoyl-[acp] <=> Tetradecanoyl-[acp]. Reaction R04966 or R04967.
(25) Tetradecanoyl-[acp] + Malonyl-[acyl-carrier protein] <=> 3-Oxohexadecanoyl-[acp]. Tetradecanoyl-[acp] + Malonyl-[acyl-carrier protein] <=> 3-Oxohexadecanoyl-[acp] + CO2 + Acyl-carrier protein (R04968, EC 2.3.1.179, 2.3.1.41). Catalysed by 3-oxoacyl-[acyl-carrier-protein] synthase I: fabB; 3-oxoacyl-[acyl-carrier-protein] synthase II: fabF.
(26) 3-Oxohexadecanoyl-[acp] <=> (3R)-3-Hydroxypalmitoyl-[acyl-carrier protein]. Reaction R04543.
(27) (3R)-3-Hydroxypalmitoyl-[acyl-carrier protein] <=> trans-Hexadec-2-enoyl-[acp]. (3R)-3-Hydroxypalmitoyl-[acyl-carrier protein] <=> trans-Hexadec-2-enoyl-[acp] + H2O (R04544, EC 4.2.1.59). Catalysed by 3-hydroxyacyl-[acyl-carrier protein] dehydratase / trans-2-decenoyl-[acyl-carrier protein] isomerase: fabA; 3-hydroxyacyl-[acyl-carrier-protein] dehydratase: fabZ.
(28) trans-Hexadec-2-enoyl-[acp] <=> Hexadecanoyl-[acp]. Reaction R04969 or R04970.

Reaction sequence 3 (genes listed for only part of it)
(1) 5-Phospho-alpha-D-ribose 1-diphosphate + L-Glutamine <=> 5-Phosphoribosylamine. 5-Phosphoribosylamine + Diphosphate + L-Glutamate <=> L-Glutamine + 5-Phospho-alpha-D-ribose 1-diphosphate + H2O (R01072, EC 2.4.2.14). Catalysed by amidophosphoribosyltransferase: purF (ABNF92_00410).
(2) 5-Phosphoribosylamine <=> 5'-Phosphoribosylglycinamide. ATP + 5-Phosphoribosylamine + Glycine <=> ADP + Orthophosphate + 5'-Phosphoribosylglycinamide (R04144, EC 6.3.4.13). Catalysed by phosphoribosylamine---glycine ligase: purD (ABNF92_13020).
(3) 5'-Phosphoribosylglycinamide <=> 5'-Phosphoribosyl-N-formylglycinamide. 10-Formyltetrahydrofolate + 5'-Phosphoribosylglycinamide <=> Tetrahydrofolate + 5'-Phosphoribosyl-N-formylglycinamide (R04325, EC 2.1.2.2). Catalysed by phosphoribosylglycinamide formyltransferase 1: purN (ABNF92_02930).
(4) 5'-Phosphoribosyl-N-formylglycinamide <=> 2-(Formamido)-N1-(5'-phosphoribosyl)acetamidine. ATP + 5'-Phosphoribosyl-N-formylglycinamide + L-Glutamine + H2O <=> ADP + Orthophosphate + 2-(Formamido)-N1-(5'-phosphoribosyl)acetamidine + L-Glutamate (R04463, EC 6.3.5.3). Catalysed by phosphoribosylformylglycinamidine synthase: purL (ABNF92_03245).
(5) 2-(Formamido)-N1-(5'-phosphoribosyl)acetamidine <=> Aminoimidazole ribotide. ATP + 2-(Formamido)-N1-(5'-phosphoribosyl)acetamidine <=> ADP + Orthophosphate + Aminoimidazole ribotide (R04208, EC 6.3.3.1). Catalysed by phosphoribosylformylglycinamidine cyclo-ligase: purM (ABNF92_02925).
(6) Aminoimidazole ribotide <=> 5-Carboxyamino-1-(5-phospho-D-ribosyl)imidazole. Reaction R07404.
(7) 5-Carboxyamino-1-(5-phospho-D-ribosyl)imidazole <=> 1-(5-Phospho-D-ribosyl)-5-amino-4-imidazolecarboxylate (R07405, EC 5.4.99.18). Catalysed by 5-(carboxyamino)imidazole ribonucleotide mutase: purE (ABNF92_17540).
(8) 1-(5-Phospho-D-ribosyl)-5-amino-4-imidazolecarboxylate <=> 1-(5'-Phosphoribosyl)-5-amino-4-(N-succinocarboxamide)-imidazole. ATP + 1-(5-Phospho-D-ribosyl)-5-amino-4-imidazolecarboxylate + L-Aspartate <=> ADP + Orthophosphate + 1-(5'-Phosphoribosyl)-5-amino-4-(N-succinocarboxamide)-imidazole (R04591, EC 6.3.2.6). Catalysed by phosphoribosylaminoimidazole-succinocarboxamide synthase: purC (ABNF92_19175).
(9) 1-(5'-Phosphoribosyl)-5-amino-4-(N-succinocarboxamide)-imidazole <=> 1-(5'-Phosphoribosyl)-5-amino-4-imidazolecarboxamide. 1-(5'-Phosphoribosyl)-5-amino-4-(N-succinocarboxamide)-imidazole <=> Fumarate + 1-(5'-Phosphoribosyl)-5-amino-4-imidazolecarboxamide (R04559, EC 4.3.2.2). Catalysed by adenylosuccinate lyase: purB (ABNF92_18855).
(10) 1-(5'-Phosphoribosyl)-5-amino-4-imidazolecarboxamide <=> 1-(5'-Phosphoribosyl)-5-formamido-4-imidazolecarboxamide. 10-Formyltetrahydrofolate + 1-(5'-Phosphoribosyl)-5-amino-4-imidazolecarboxamide <=> Tetrahydrofolate + 1-(5'-Phosphoribosyl)-5-formamido-4-imidazolecarboxamide (R04560, EC 2.1.2.3). Catalysed by phosphoribosylaminoimidazolecarboxamide formyltransferase / IMP cyclohydrolase: purH (ABNF92_13025).
(11) 1-(5'-Phosphoribosyl)-5-formamido-4-imidazolecarboxamide <=> IMP. IMP + H2O <=> 1-(5'-Phosphoribosyl)-5-formamido-4-imidazolecarboxamide (R01127, EC 3.5.4.10). Catalysed by phosphoribosylaminoimidazolecarboxamide formyltransferase / IMP cyclohydrolase: purH.

Reaction sequence 4 (genes listed for only part of it)
(1) L-Glutamate <=> L-Glutamyl-tRNA(Glu). tRNA(Glu) + L-Glutamate + ATP <=> L-Glutamyl-tRNA(Glu) + Diphosphate + AMP (R05578, EC 6.1.1.17). Catalysed by glutamyl-tRNA synthetase: gltX (ABNF92_18095).
(2) L-Glutamyl-tRNA(Glu) <=> (S)-4-Amino-5-oxopentanoate. L-Glutamyl-tRNA(Glu) + NADPH + H+ <=> (S)-4-Amino-5-oxopentanoate + tRNA(Glu) + NADP+ (R04109, EC 1.2.1.70). Catalysed by glutamyl-tRNA reductase: hemA (ABNF92_06015).
(3) (S)-4-Amino-5-oxopentanoate <=> 5-Aminolevulinate. 5-Aminolevulinate <=> (S)-4-Amino-5-oxopentanoate (R02272, EC 5.4.3.8). Catalysed by glutamate-1-semialdehyde 2,1-aminomutase: hemL (ABNF92_07590).
(4) 5-Aminolevulinate <=> Porphobilinogen. 2 5-Aminolevulinate <=> Porphobilinogen + 2 H2O (R00036, EC 4.2.1.24). Catalysed by porphobilinogen synthase: hemB (ABNF92_12435).
(5) Porphobilinogen <=> Hydroxymethylbilane. 4 Porphobilinogen + H2O <=> Hydroxymethylbilane + 4 Ammonia (R00084, EC 2.5.1.61). Catalysed by hydroxymethylbilane synthase: hemC (ABNF92_08490).
(6) Hydroxymethylbilane <=> Uroporphyrinogen III. Reaction R03165.
(7) Uroporphyrinogen III <=> Coproporphyrinogen III. Uroporphyrinogen III <=> Coproporphyrinogen III + 4 CO2 (R03197, EC 4.1.1.37). Catalysed by uroporphyrinogen decarboxylase: hemE (ABNF92_06855).
(8) Coproporphyrinogen III <=> Protoporphyrinogen IX. Coproporphyrinogen III + Oxygen <=> Protoporphyrinogen IX + 2 CO2 + 2 H2O (R03220, EC 1.3.3.3). Catalysed by coproporphyrinogen III oxidase: hemF (ABNF92_10650). Alternatively: Coproporphyrinogen III + 2 S-Adenosyl-L-methionine <=> Protoporphyrinogen IX + 2 CO2 + 2 L-Methionine + 2 5'-Deoxyadenosine (R06895, EC 1.3.98.3). Catalysed by oxygen-independent coproporphyrinogen III oxidase: hemN (ABNF92_14345).
(9) Protoporphyrinogen IX <=> Protoporphyrin. Protoporphyrinogen IX + 3 Acceptor <=> Protoporphyrin + 3 Reduced acceptor (R12605, EC 1.3.99.-). Catalysed by protoporphyrinogen IX oxidase: hemJ (ABNF92_07575).
(10) Protoporphyrin <=> Heme. Protoporphyrin + Fe2+ <=> Heme + 2 H+ (R00310, EC 4.98.1.1). Catalysed by protoporphyrin/coproporphyrin ferrochelatase: hemH (ABNF92_00595).

Reaction sequence 5 (genes listed for only part of it)
(1) Pyruvate <=> (S)-2-Acetolactate. (S)-2-Acetolactate + CO2 <=> 2 Pyruvate (R00226, EC 2.2.1.6). Catalysed by acetolactate synthase I/III small subunit: ilvN (ABNF92_06635).
(2) (S)-2-Acetolactate <=> 3-Hydroxy-3-methyl-2-oxobutanoic acid (R05071, EC 1.1.1.86). Catalysed by ketol-acid reductoisomerase: ilvC (ABNF92_06630).
(3) 3-Hydroxy-3-methyl-2-oxobutanoic acid => (R)-2,3-Dihydroxy-3-methylbutanoate. (R)-2,3-Dihydroxy-3-methylbutanoate + NADP+ <=> 3-Hydroxy-3-methyl-2-oxobutanoic acid + NADPH + H+ (R04440, EC 1.1.1.86). Catalysed by ketol-acid reductoisomerase: ilvC.
  Alternative to steps 2-3: (S)-2-Acetolactate => (R)-2,3-Dihydroxy-3-methylbutanoate. (R)-2,3-Dihydroxy-3-methylbutanoate + NADP+ <=> (S)-2-Acetolactate + NADPH + H+ (R04439, EC 1.1.1.86). Catalysed by ketol-acid reductoisomerase: ilvC.
(4) (R)-2,3-Dihydroxy-3-methylbutanoate <=> 3-Methyl-2-oxobutanoic acid. (R)-2,3-Dihydroxy-3-methylbutanoate <=> 3-Methyl-2-oxobutanoic acid + H2O (R04441, EC 4.2.1.9). Catalysed by dihydroxy-acid dehydratase: ilvD (ABNF92_06310), ilvD (ABNF92_12305).
(5) 3-Methyl-2-oxobutanoic acid <=> L-Valine. Reaction R01214.
(6) New starting compound: 2-Oxobutanoate <=> (S)-2-Aceto-2-hydroxybutanoate. Pyruvate + 2-Oxobutanoate <=> (S)-2-Aceto-2-hydroxybutanoate + CO2 (R08648, EC 2.2.1.6). Catalysed by acetolactate synthase I/III small subunit: ilvN.
(7) (S)-2-Aceto-2-hydroxybutanoate <=> (R)-3-Hydroxy-3-methyl-2-oxopentanoate (R05069, EC 1.1.1.86). Catalysed by ketol-acid reductoisomerase: ilvC.
(8) (R)-3-Hydroxy-3-methyl-2-oxopentanoate => (R)-2,3-Dihydroxy-3-methylpentanoate. (R)-2,3-Dihydroxy-3-methylpentanoate + NADP+ <=> (R)-3-Hydroxy-3-methyl-2-oxopentanoate + NADPH + H+ (R05068, EC 1.1.1.86). Catalysed by ketol-acid reductoisomerase: ilvC.
(9) (R)-2,3-Dihydroxy-3-methylpentanoate <=> (S)-3-Methyl-2-oxopentanoic acid. (R)-2,3-Dihydroxy-3-methylpentanoate <=> (S)-3-Methyl-2-oxopentanoic acid + H2O (R05070, EC 4.2.1.9). Catalysed by dihydroxy-acid dehydratase: ilvD.
(10) (S)-3-Methyl-2-oxopentanoic acid <=> L-Isoleucine. Reaction R02199.

Reaction sequence 6 (genes listed for only part of it)
(1) L-Aspartate <=> 4-Phospho-L-aspartate. Reaction R00480.
(2) 4-Phospho-L-aspartate <=> L-Aspartate 4-semialdehyde. L-Aspartate 4-semialdehyde + Orthophosphate + NADP+ <=> 4-Phospho-L-aspartate + NADPH + H+ (R02291, EC 1.2.1.11). Catalysed by aspartate-semialdehyde dehydrogenase: asd (ABNF92_00360).
(3) L-Aspartate 4-semialdehyde <=> (2S,4S)-4-Hydroxy-2,3,4,5-tetrahydrodipicolinate. L-Aspartate 4-semialdehyde + Pyruvate <=> (2S,4S)-4-Hydroxy-2,3,4,5-tetrahydrodipicolinate + H2O (R10147, EC 4.3.3.7). Catalysed by 4-hydroxy-tetrahydrodipicolinate synthase: dapA (ABNF92_19165).
(4) (2S,4S)-4-Hydroxy-2,3,4,5-tetrahydrodipicolinate <=> 2,3,4,5-Tetrahydrodipicolinate. 2,3,4,5-Tetrahydrodipicolinate + NAD+ + H2O <=> (2S,4S)-4-Hydroxy-2,3,4,5-tetrahydrodipicolinate + NADH + H+ (R04198, EC 1.17.1.8). Catalysed by 4-hydroxy-tetrahydrodipicolinate reductase: dapB (ABNF92_13640). Alternatively: 2,3,4,5-Tetrahydrodipicolinate + NADP+ + H2O <=> (2S,4S)-4-Hydroxy-2,3,4,5-tetrahydrodipicolinate + NADPH + H+ (R04199, EC 1.17.1.8). Catalysed by 4-hydroxy-tetrahydrodipicolinate reductase: dapB.
(5) 2,3,4,5-Tetrahydrodipicolinate <=> N-Succinyl-2-L-amino-6-oxoheptanedioate. Succinyl-CoA + 2,3,4,5-Tetrahydrodipicolinate + H2O <=> CoA + N-Succinyl-2-L-amino-6-oxoheptanedioate (R04365, EC 2.3.1.117). Catalysed by 2,3,4,5-tetrahydropyridine-2,6-dicarboxylate N-succinyltransferase: dapD (ABNF92_04015).
(6) N-Succinyl-2-L-amino-6-oxoheptanedioate <=> N-Succinyl-LL-2,6-diaminoheptanedioate. N-Succinyl-LL-2,6-diaminoheptanedioate + 2-Oxoglutarate <=> N-Succinyl-2-L-amino-6-oxoheptanedioate + L-Glutamate (R04475, EC 2.6.1.17). Catalysed by N-succinyldiaminopimelate aminotransferase: dapC (ABNF92_04005).
(7) N-Succinyl-LL-2,6-diaminoheptanedioate <=> LL-2,6-Diaminoheptanedioate. N-Succinyl-LL-2,6-diaminoheptanedioate + H2O <=> Succinate + LL-2,6-Diaminoheptanedioate (R02734, EC 3.5.1.18). Catalysed by succinyl-diaminopimelate desuccinylase: dapE (ABNF92_04020).
(8) LL-2,6-Diaminoheptanedioate <=> meso-2,6-Diaminoheptanedioate (R02735, EC 5.1.1.7). Catalysed by diaminopimelate epimerase: dapF (ABNF92_08450).
(9) meso-2,6-Diaminoheptanedioate <=> L-Lysine. meso-2,6-Diaminoheptanedioate <=> L-Lysine + CO2 (R00451, EC 4.1.1.20). Catalysed by diaminopimelate decarboxylase: lysA (ABNF92_08455).

Reaction sequence 7 (genes listed for only part of it)
(1) 5-Phospho-alpha-D-ribose 1-diphosphate <=> 1-(5-Phospho-D-ribosyl)-ATP. 1-(5-Phospho-D-ribosyl)-ATP + Diphosphate <=> ATP + 5-Phospho-alpha-D-ribose 1-diphosphate (R01071, EC 2.4.2.17). Catalysed by ATP phosphoribosyltransferase: hisG (ABNF92_17040).
(2) 1-(5-Phospho-D-ribosyl)-ATP <=> Phosphoribosyl-AMP. Reaction R04035.
(3) Phosphoribosyl-AMP <=> 5-(5-Phospho-D-ribosylaminoformimino)-1-(5-phosphoribosyl)-imidazole-4-carboxamide. Phosphoribosyl-AMP + H2O <=> 5-(5-Phospho-D-ribosylaminoformimino)-1-(5-phosphoribosyl)-imidazole-4-carboxamide (R04037, EC 3.5.4.19). Catalysed by phosphoribosyl-AMP cyclohydrolase: hisI (ABNF92_13195).
(4) 5-(5-Phospho-D-ribosylaminoformimino)-1-(5-phosphoribosyl)-imidazole-4-carboxamide <=> N-(5'-Phospho-D-1'-ribulosylformimino)-5-amino-1-(5''-phospho-D-ribosyl)-4-imidazolecarboxamide (R04640, EC 5.3.1.16). Catalysed by phosphoribosylformimino-5-aminoimidazole carboxamide ribotide isomerase: hisA (ABNF92_13990).
(5) N-(5'-Phospho-D-1'-ribulosylformimino)-5-amino-1-(5''-phospho-D-ribosyl)-4-imidazolecarboxamide <=> D-erythro-1-(Imidazol-4-yl)glycerol 3-phosphate. N-(5'-Phospho-D-1'-ribulosylformimino)-5-amino-1-(5''-phospho-D-ribosyl)-4-imidazolecarboxamide + L-Glutamine <=> D-erythro-1-(Imidazol-4-yl)glycerol 3-phosphate + 1-(5'-Phosphoribosyl)-5-amino-4-imidazolecarboxamide + L-Glutamate (R04558, EC 4.3.2.10). Catalysed by imidazole glycerol-phosphate synthase subunit HisF: hisF (ABNF92_13995); imidazole glycerol-phosphate synthase subunit HisH: hisH (ABNF92_13985).
(6) D-erythro-1-(Imidazol-4-yl)glycerol 3-phosphate <=> 3-(Imidazol-4-yl)-2-oxopropyl phosphate. D-erythro-1-(Imidazol-4-yl)glycerol 3-phosphate <=> 3-(Imidazol-4-yl)-2-oxopropyl phosphate + H2O (R03457, EC 4.2.1.19). Catalysed by imidazoleglycerol-phosphate dehydratase: hisB (ABNF92_13980).
(7) 3-(Imidazol-4-yl)-2-oxopropyl phosphate <=> L-Histidinol phosphate. L-Histidinol phosphate + 2-Oxoglutarate <=> 3-(Imidazol-4-yl)-2-oxopropyl phosphate + L-Glutamate (R03243, EC 2.6.1.9). Catalysed by histidinol-phosphate aminotransferase: hisC (ABNF92_02565), hisC (ABNF92_17050).
(8) L-Histidinol phosphate <=> L-Histidinol. Reaction R03013.
(9) L-Histidinol <=> L-Histidinal. L-Histidinol + NAD+ <=> L-Histidinal + NADH + H+ (R03012, EC 1.1.1.23). Catalysed by histidinol dehydrogenase: hisD (ABNF92_17045).
(10) L-Histidinal <=> L-Histidine. L-Histidinal + H2O + NAD+ <=> L-Histidine + NADH + H+ (R01163, EC 1.1.1.23). Catalysed by histidinol dehydrogenase: hisD.

Reaction sequence 8
(1) D-Erythrose 4-phosphate <=> 4-Phospho-D-erythronate. D-Erythrose 4-phosphate + NAD+ + H2O <=> 4-Phospho-D-erythronate + NADH + H+ (R01825, EC 1.2.1.72). Catalysed by D-erythrose 4-phosphate dehydrogenase: gap (ABNF92_14705).
(2) 4-Phospho-D-erythronate <=> 2-Oxo-3-hydroxy-4-phosphobutanoate. 4-Phospho-D-erythronate + NAD+ <=> 2-Oxo-3-hydroxy-4-phosphobutanoate + NADH + H+ (R04210, EC 1.1.1.290). Catalysed by erythronate-4-phosphate dehydrogenase: pdxB (ABNF92_18805).
(3) 2-Oxo-3-hydroxy-4-phosphobutanoate <=> O-Phospho-4-hydroxy-L-threonine. O-Phospho-4-hydroxy-L-threonine + 2-Oxoglutarate <=> 2-Oxo-3-hydroxy-4-phosphobutanoate + L-Glutamate (R05085, EC 2.6.1.52). Catalysed by phosphoserine aminotransferase: serC (ABNF92_02575).
(4) O-Phospho-4-hydroxy-L-threonine <=> 2-Amino-3-oxo-4-phosphonooxybutyrate. O-Phospho-4-hydroxy-L-threonine + NAD+ <=> 2-Amino-3-oxo-4-phosphonooxybutyrate + NADH + H+ (R05681, EC 1.1.1.262). Catalysed by 4-hydroxythreonine-4-phosphate dehydrogenase: pdxA (ABNF92_12740).
(5) 2-Amino-3-oxo-4-phosphonooxybutyrate <=> 3-Amino-2-oxopropyl phosphate. 2-Amino-3-oxo-4-phosphonooxybutyrate <=> 3-Amino-2-oxopropyl phosphate + CO2 (R07406, EC 1.1.1.262). Catalysed by 4-hydroxythreonine-4-phosphate dehydrogenase: pdxA.
(6) 3-Amino-2-oxopropyl phosphate <=> Pyridoxine phosphate. 3-Amino-2-oxopropyl phosphate + 1-Deoxy-D-xylulose 5-phosphate <=> Pyridoxine phosphate + Orthophosphate + 2 H2O (R05838, EC 2.6.99.2). Catalysed by pyridoxine 5-phosphate synthase: pdxJ (ABNF92_05640).
(7) Pyridoxine phosphate <=> Pyridoxal phosphate. Pyridoxine phosphate + Oxygen <=> Hydrogen peroxide + Pyridoxal phosphate (R00278, EC 1.4.3.5). Catalysed by pyridoxamine 5'-phosphate oxidase: pdxH (ABNF92_10100).

Reaction sequence 9
(1) D-Fructose 6-phosphate <=> D-Glucosamine 6-phosphate. L-Glutamine + D-Fructose 6-phosphate <=> L-Glutamate + D-Glucosamine 6-phosphate (R00768, EC 2.6.1.16). Catalysed by glutamine---fructose-6-phosphate transaminase (isomerizing): glmS (ABNF92_11015).
(2) D-Glucosamine 6-phosphate <=> alpha-D-Glucosamine 1-phosphate. alpha-D-Glucosamine 1-phosphate <=> D-Glucosamine 6-phosphate (R02060, EC 5.4.2.10). Catalysed by phosphoglucosamine mutase: glmM (ABNF92_13675).
(3) alpha-D-Glucosamine 1-phosphate <=> N-Acetyl-alpha-D-glucosamine 1-phosphate. Acetyl-CoA + alpha-D-Glucosamine 1-phosphate <=> CoA + N-Acetyl-alpha-D-glucosamine 1-phosphate (R05332, EC 2.3.1.157). Catalysed by bifunctional UDP-N-acetylglucosamine pyrophosphorylase / glucosamine-1-phosphate N-acetyltransferase: glmU (ABNF92_11010).
(4) N-Acetyl-alpha-D-glucosamine 1-phosphate <=> UDP-N-acetyl-alpha-D-glucosamine. UTP + N-Acetyl-alpha-D-glucosamine 1-phosphate <=> Diphosphate + UDP-N-acetyl-alpha-D-glucosamine (R00416, EC 2.7.7.23). Catalysed by bifunctional UDP-N-acetylglucosamine pyrophosphorylase / glucosamine-1-phosphate N-acetyltransferase: glmU.
(5) UDP-N-acetyl-alpha-D-glucosamine <=> UDP-N-acetyl-3-(1-carboxyvinyl)-D-glucosamine. Phosphoenolpyruvate + UDP-N-acetyl-alpha-D-glucosamine <=> UDP-N-acetyl-3-(1-carboxyvinyl)-D-glucosamine + Orthophosphate (R00660, EC 2.5.1.7). Catalysed by UDP-N-acetylglucosamine 1-carboxyvinyltransferase: murA (ABNF92_17035).
(6) UDP-N-acetyl-3-(1-carboxyvinyl)-D-glucosamine <=> UDP-N-acetylmuramate. UDP-N-acetylmuramate + NAD+ <=> UDP-N-acetyl-3-(1-carboxyvinyl)-D-glucosamine + NADH + H+ (R03191, EC 1.3.1.98). Catalysed by UDP-N-acetylmuramate dehydrogenase: murB (ABNF92_18995). Alternatively: UDP-N-acetylmuramate + NADP+ <=> UDP-N-acetyl-3-(1-carboxyvinyl)-D-glucosamine + NADPH + H+ (R03192, EC 1.3.1.98). Catalysed by UDP-N-acetylmuramate dehydrogenase: murB.

Reaction sequence 10
(1) Oxaloacetate + Propanoyl-CoA <=> 2-Methylcitrate. 2-Methylcitrate + CoA <=> Propanoyl-CoA + Oxaloacetate + H2O (R00931, EC 2.3.3.5). Catalysed by 2-methylcitrate synthase: prpC (ABNF92_19285).
(2) 2-Methylcitrate <=> 2-Methyl-trans-aconitate. 2-Methylcitrate <=> 2-Methyl-trans-aconitate + H2O (R11263, EC 4.2.1.117). Catalysed by 2-methylcitrate dehydratase (2-methyl-trans-aconitate forming): acnD (ABNF92_19290).
(3) 2-Methyl-trans-aconitate <=> (Z)-But-2-ene-1,2,3-tricarboxylate (R11264, EC 5.3.3.-). Catalysed by 2-methylaconitate isomerase: prpF (ABNF92_19295).
  Alternative to steps 2-3: 2-Methylcitrate <=> (Z)-But-2-ene-1,2,3-tricarboxylate. 2-Methylcitrate <=> (Z)-But-2-ene-1,2,3-tricarboxylate + H2O (R04424, EC 4.2.1.79). Catalysed by 2-methylcitrate dehydratase: prpD (ABNF92_19310).

The pathway described above: Metabolic pathways - Marinobacter sp. MMG032
KEGG pathway mamm01100
Class: Pathway map
